Path2Models BMID000000141890: Reactions with no subsystem (part 1 of 6)
Organism: Bacillus pseudofirmus (strain OF4)
784 reactions and 571 genes.

reaction | equation | compartment | EC | gene rule | PMID
Cystathionine L-homocysteine-lyase (deaminating) | H2O + cystathionine <=> homocysteine zwitterion + NH4(+) + pyruvate | intracellular | 4.4.1.8 | BpOF4_04215 | -
MNXR2930_i | H(+) + 2 L-methionine zwitterion <=> S-methyl-L-methionine zwitterion + homocysteine zwitterion | intracellular | 2.1.1.10 | MetaCyc_GJI9_1530_MONOMER | -
RCH2NH2:oxygen oxidoreductase(deaminating)(flavin-containing) | H2O + dioxygen + an alkylamine <=> H(+) + NH4(+) + hydrogen peroxide + aldehyde | intracellular | 1.4.3.10, 1.4.3.12, 1.4.3.21, 1.4.3.22, 1.4.3.4, 1.4.3.5, 1.4.3.8 | MetaCyc_GJI9_3282_MONOMER | -
alcohol:azurin oxidoreductase | a primary alcohol + an oxidized azurin <=> aldehyde + a reduced azurin | intracellular | 1.1.9.1 | MetaCyc_GJI9_4327_MONOMER or MetaCyc_GJI9_948_MONOMER or MetaCyc_GJI9_3465_MONOMER | -
MNXR37386_i | 2 an oxidized cytochrome cL + a primary alcohol <=> 2 a reduced cytochrome cL + aldehyde | intracellular | 1.1.2.7 | MetaCyc_GJI9_4327_MONOMER or MetaCyc_GJI9_948_MONOMER or MetaCyc_GJI9_3465_MONOMER | -
MNXR37387_i | a primary alcohol + 2 an oxidized cytochrome c550 <=> aldehyde + 2 a reduced cytochrome c550 | intracellular | 1.1.2.8 | MetaCyc_GJI9_4327_MONOMER or MetaCyc_GJI9_948_MONOMER or MetaCyc_GJI9_3465_MONOMER | -
primary_alcohol:NADP+ oxidoreductase | H(+) + aldehyde + NADPH <=> NADP(+) + a primary alcohol | intracellular | 1.1.1.2, 1.1.1.71 | MetaCyc_GJI9_4327_MONOMER or MetaCyc_GJI9_948_MONOMER or MetaCyc_GJI9_3465_MONOMER | -
Glycerophosphodiester glycerophosphohydrolase | H2O + glycerol 1-phosphodiester <=> H(+) + sn-glycerol 3-phosphate(2-) + a primary alcohol | intracellular | 3.1.4.46 | MetaCyc_GJI9_697_MONOMER | -
Carboxylic-ester hydrolase | H(+) + fatty acid anion + a primary alcohol <=> carboxylic ester + H2O | intracellular | 3.1.1.1 | MetaCyc_GJI9_2833_MONOMER or MetaCyc_GJI9_3477_MONOMER or MetaCyc_GJI9_3478_MONOMER | -
MNXR63926_i | thioredoxin + alkyl hydroperoxide <=> thioredoxin disulfide + H2O + a primary alcohol | intracellular | 1.11.1.15 | MetaCyc_GJI9_210_MONOMER or MetaCyc_GJI9_211_MONOMER or MetaCyc_GJI9_2665_MONOMER | -
MNXR61450_i | [protein]-disulfide + H2O + a primary alcohol <=> alkyl hydroperoxide + 2 peptidyl-cysteine | intracellular | 1.11.1.15 | MetaCyc_GJI9_210_MONOMER or MetaCyc_GJI9_211_MONOMER or MetaCyc_GJI9_2665_MONOMER | -
MNXR62107_i | H2O + NAD(+) + a primary alcohol <=> H(+) + NADH(2-) + alkyl hydroperoxide | intracellular | 1.8.1.- | MetaCyc_GJI9_1063_MONOMER or MetaCyc_GJI9_3975_MONOMER | -
2-Propyn-1-al:NAD+ oxidoreductase | H2O + prop-2-ynal + NAD(+) <=> 2 H(+) + NADH(2-) + propynoate | intracellular | 1.2.1.3 | BpOF4_10305 or BpOF4_10520 or BpOF4_12550 or BpOF4_16920 or BpOF4_21524 | -
pyruvate:NAD+ 2-oxidoreductase (CoA-acetylating) | CoA + pyruvate + NAD(+) <=> NADH(2-) + CO(2) + acetyl-CoA(4-) | intracellular | 1.2.1.-, 1.2.1.51, 1.2.4.1, 1.8.1.4, 2.3.1.12 | BpOF4_01065 or BpOF4_01070 or BpOF4_01075 or BpOF4_01080 or BpOF4_01425 or BpOF4_20079 or MetaCyc_GJI9_2623_MONOMER | -
Acetyl-CoA:carbon-dioxide ligase (ADP-forming) | acetyl-CoA(4-) + Carboxybiotin-carboxyl-carrier protein <=> malonyl-CoA(5-) + Holo-[carboxylase] | intracellular | 6.4.1.2 | BpOF4_01540 or BpOF4_01545 or BpOF4_03390 or BpOF4_03395 or BpOF4_11290 or BpOF4_11295 | -
biotin-carboxyl-carrier-protein:carbon-dioxide ligase (ADP-forming) | ATP + bicarbonate + Holo-[carboxylase] <=> Carboxybiotin-carboxyl-carrier protein + ADP + phosphate | intracellular | 6.3.4.14 | BpOF4_01540 or BpOF4_11290 or BpOF4_01545 or BpOF4_03390 or BpOF4_03395 or BpOF4_11295 | -
MNXR61847_i | acetate + a 2,3,4-saturated fatty acyl CoA <=> acetyl-CoA(4-) + fatty acid anion | intracellular | 2.8.3.8 | MetaCyc_GJI9_2181_MONOMER or MetaCyc_GJI9_2182_MONOMER | -
MNXR61872_i | H2O + an N-acylated aliphatic-L-amino acid <=> fatty acid anion + an aliphatic L-amino acid | intracellular | 3.5.1.14 | MetaCyc_GJI9_223_MONOMER or MetaCyc_GJI9_1516_MONOMER | -
aldehyde:NADP+ oxidoreductase | H2O + aldehyde + NADP(+) <=> 2 H(+) + NADPH + fatty acid anion | intracellular | 1.2.1.4, 1.2.1.5 | MetaCyc_GJI9_4328_MONOMER or MetaCyc_GJI9_511_MONOMER or MetaCyc_GJI9_554_MONOMER or MetaCyc_GJI9_977_MONOMER or MetaCyc_GJI9_1718_MONOMER or MetaCyc_GJI9_1848_MONOMER or MetaCyc_GJI9_3931_MONOMER | -
Alkanal,reduced-FMN:oxygen oxidoreductase (1-hydroxylating, luminescing) | 2 H(+) + H2O + hnu + flavin mononucleotide + fatty acid anion <=> FMNH2 + aldehyde + dioxygen | intracellular | 1.14.14.3 | MetaCyc_GJI9_1165_MONOMER | -
MNXR62101_i | 3 H(+) + flavin mononucleotide + 2 cob(I)yrinate a,c-diamide <=> FMNH2 + 2 cob(II)yrinic acid a,c diamide(4-) | intracellular | 1.16.8.1 | MetaCyc_GJI9_3358_MONOMER | -
MNXR63614_i | 2 H2O + 2 ATP + 2 L-glutamine zwitterion + cobyrinate <=> 3 H(+) + 2 ADP + 2 L-glutamate + 2 phosphate + cob(II)yrinic acid a,c diamide(4-) | intracellular | 6.3.5.11 | MetaCyc_GJI9_2660_MONOMER | -
MNXR61748_i | a peptide + L-glutamate <=> a L-glutamyl peptide + H2O | intracellular | 3.4.11.7 | MetaCyc_GJI9_3211_MONOMER | -
MNXR35949_i | H2O + a glutathione-toxin conjugate <=> a [Cys-Gly]-S-conjugate + L-glutamate | intracellular | 3.4.19.9 | MetaCyc_GJI9_561_MONOMER | -
MNXR37935_i | a 5,10-methylene-tetrahydrofolate + ATP + L-glutamate <=> a 5,10-methylene-tetrahydrofolate + ADP + phosphate | intracellular | 6.3.2.17 | MetaCyc_GJI9_3006_MONOMER | -
MNXR37110_i | ATP + an N10-formyl-tetrahydrofolate + L-glutamate <=> ADP + an N10-formyl-tetrahydrofolate + phosphate | intracellular | 6.3.2.17 | MetaCyc_GJI9_3006_MONOMER | -
MNXR37108_i | a tetrahydrofolate-glutamate + ATP + L-glutamate <=> a tetrahydrofolate-glutamate + ADP + phosphate | intracellular | 6.3.2.17 | MetaCyc_GJI9_3006_MONOMER | -
MNXR63001_i | L-glutamate + N-acetylglutaminylglutamine amide <=> L-glutamine zwitterion + N-acetylglutaminylglutamine | intracellular | - | MetaCyc_GJI9_16_MONOMER | -
MNXR63000_i | H(+) + CoA + H2O + N-acetylglutaminylglutamine <=> acetyl-CoA(4-) + 2 L-glutamine zwitterion | intracellular | - | - | -
MNXR61852_i | H(+) + ADP + phosphate + malonyl-CoA <=> acetyl-CoA(4-) + ATP + bicarbonate | intracellular | 6.4.1.2 | MetaCyc_GJI9_731_MONOMER or MetaCyc_GJI9_3108_MONOMER or MetaCyc_GJI9_727_MONOMER or MetaCyc_GJI9_728_MONOMER or MetaCyc_GJI9_2720_MONOMER or MetaCyc_GJI9_2721_MONOMER or MetaCyc_GJI9_2919_MONOMER or MetaCyc_GJI9_3107_MONOMER | -
MNXR61460_i | H(+) + NADH(2-) + bicarbonate + propanoyl-CoA <=> CoA + H2O + 2-methyl-3-oxopropanoate + NAD(+) | intracellular | 1.2.1.27 | MetaCyc_GJI9_242_MONOMER | -
2-Oxoglutarate dehydrogenase complex | CoA + 2-oxoglutarate + NAD(+) <=> NADH(2-) + CO(2) + succinyl-CoA(5-) | intracellular | 1.2.1.52, 1.2.4.2, 1.8.1.4, 2.3.1.61 | BpOF4_01065 or BpOF4_01425 or BpOF4_18920 or BpOF4_18925 or BpOF4_19535 or BpOF4_19540 or BpOF4_20079 | -
3-methyl-2-oxobutanoate:[dihydrolipoyllysine-residue (2-methylpropanoyl)transferase] lipoyllysine 2-oxidoreductase (decarboxylating, acceptor-2-methylpropanoylating) | H(+) + 3-methyl-2-oxobutanoate + Enzyme N6-(lipoyl)lysine <=> CO(2) + [Dihydrolipoyllysine-residue (2-methylpropanoyl)transferase] S-(2-methylpropanoyl)dihydrolipoyllysine | intracellular | 1.2.4.4 | BpOF4_01415 or BpOF4_01420 | -
(S)-3-Methyl-2-oxopentanoate:[dihydrolipoyllysine-residue (2-methylpropanoyl)transferase] lipoyllysine 2-oxidoreductase (decarboxylating, acceptor-2-methylpropanoylating) | H(+) + (S)-3-methyl-2-oxovalerate + Enzyme N6-(lipoyl)lysine <=> CO(2) + [Dihydrolipoyllysine-residue (2-methylpropanoyl)transferase] S-(2-methylbutanoyl)dihydrolipoyllysine | intracellular | 1.2.4.4 | BpOF4_01415 or BpOF4_01420 | -
4-methyl-2-oxopentanoate:[dihydrolipoyllysine-residue (2-methylpropanoyl)transferase] lipoyllysine 2-oxidoreductase (decarboxylating, acceptor-2-methylpropanoylating) | H(+) + 4-methyl-2-oxopentanoate + Enzyme N6-(lipoyl)lysine <=> CO(2) + [Dihydrolipoyllysine-residue (2-methylpropanoyl)transferase] S-(3-methylbutanoyl)dihydrolipoyllysine | intracellular | 1.2.4.4 | BpOF4_01415 or BpOF4_01420 | -
2-oxoglutarate:[dihydrolipoyllysine-residue succinyltransferase]-lipoyllysine 2-oxidoreductase (decarboxylating, acceptor-succinylating) | 2 H(+) + 2-oxoglutarate + Enzyme N6-(lipoyl)lysine <=> CO(2) + [Dihydrolipoyllysine-residue succinyltransferase] S-succinyldihydrolipoyllysine | intracellular | 1.2.4.2 | BpOF4_01065 or BpOF4_01425 or BpOF4_18920 or BpOF4_18925 or BpOF4_19535 or BpOF4_19540 or BpOF4_20079 | -
RXN-13158.c | NAD(+) + (2R,3S)-3-isopropylmalate(2-) <=> NADH(2-) + CO(2) + 4-methyl-2-oxopentanoate | intracellular | 1.1.1.85 | BpOF4_03005 or MetaCyc_GJI9_3029_MONOMER | -
MNXR37316_i | a 3-oxo-cis-Δ9-hexadecenoyl-[acp] + CO(2) + holo-[acyl-carrier protein] <=> a cis-Δ7-tetradecenoyl-[acp] + a malonyl-[acp] | intracellular | 2.3.1.41 | - | -
MNXR20967_i | H(+) + a trans-Δ3-cis-Δ7-tetradecenoyl-[acp] + NADPH <=> a cis-Δ7-tetradecenoyl-[acp] + NADP(+) | intracellular | 1.3.1.10 | MetaCyc_GJI9_623_MONOMER | -
MNXR64059_i | H(+) + a cis,cis-delta19,37-3-oxo-C56:2-[acp] + NADPH <=> a cis,cis-delta19,37-3-hydroxy-C56:2-[acp] + NADP(+) | intracellular | 1.1.1.100 | MetaCyc_GJI9_618_MONOMER or MetaCyc_GJI9_1183_MONOMER or MetaCyc_GJI9_1691_MONOMER or MetaCyc_GJI9_2384_MONOMER or MetaCyc_GJI9_2482_MONOMER or MetaCyc_GJI9_2906_MONOMER or MetaCyc_GJI9_3285_MONOMER | -
MNXR23894_i | H(+) + a cis-vaccen-2-enoyl-[acp] + NADPH <=> a cis-vaccenoyl-[acp] + NADP(+) | intracellular | - | - | -
MNXR37890_i | H(+) + cis-vaccenate + holo-[acyl-carrier protein] <=> a cis-vaccenoyl-[acp] + H2O | intracellular | 3.1.2.14 | - | -
MNXR64051_i | H(+) + a cis-delta15-3-oxo-C34:1-[acp] + NADPH <=> a cis-delta15-3-hydroxyC34:1-[acp] + NADP(+) | intracellular | 1.1.1.100 | MetaCyc_GJI9_618_MONOMER or MetaCyc_GJI9_1183_MONOMER or MetaCyc_GJI9_1691_MONOMER or MetaCyc_GJI9_2384_MONOMER or MetaCyc_GJI9_2482_MONOMER or MetaCyc_GJI9_2906_MONOMER or MetaCyc_GJI9_3285_MONOMER | -
MNXR64039_i | H(+) + a cis-delta13-3-oxo-C32:1-[acp] + NADPH <=> a cis-delta13-3-hydroxyC32:1-[acp] + NADP(+) | intracellular | 1.1.1.100 | MetaCyc_GJI9_618_MONOMER or MetaCyc_GJI9_1183_MONOMER or MetaCyc_GJI9_1691_MONOMER or MetaCyc_GJI9_2384_MONOMER or MetaCyc_GJI9_2482_MONOMER or MetaCyc_GJI9_2906_MONOMER or MetaCyc_GJI9_3285_MONOMER | -
MNXR23888_i | H(+) + a 3-oxo-petroslinoyl-[acp] + NADPH <=> a (R)-3-hydroxypetroselinoyl-[acp] + NADP(+) | intracellular | 1.1.1.100 | MetaCyc_GJI9_618_MONOMER or MetaCyc_GJI9_1183_MONOMER or MetaCyc_GJI9_1691_MONOMER or MetaCyc_GJI9_2384_MONOMER or MetaCyc_GJI9_2482_MONOMER or MetaCyc_GJI9_2906_MONOMER or MetaCyc_GJI9_3285_MONOMER | -
MNXR23889_i | a petrosel-2-enoyl-[acp] + H2O <=> a (R)-3-hydroxypetroselinoyl-[acp] | intracellular | 4.2.1.- | - | -
NADPH:acceptor oxidoreductase | H(+) + NADPH + an oxidized electron acceptor <=> AH2 + NADP(+) | intracellular | 1.6.99.1, 1.6.99.6 | MetaCyc_GJI9_1340_MONOMER | -
succinate:acceptor oxidoreductase | AH2 + fumarate(2-) <=> succinate(2-) + an oxidized electron acceptor | intracellular | 1.3.99.1 | BpOF4_03110 or BpOF4_03115 or BpOF4_03120 or MetaCyc_GJI9_3053_MONOMER or MetaCyc_GJI9_3051_MONOMER or MetaCyc_GJI9_3052_MONOMER | -
formate:acceptor oxidoreductase | H(+) + formate + an oxidized electron acceptor <=> CO(2) + AH2 | intracellular | 1.1.99.33 | MetaCyc_GJI9_2679_MONOMER | -
MNXR62680_i | AH2 + (2E)-3-[(3aS,4S,5R,7aS)-5-hydroxy-7a-methyl-1-oxo-octahydro-1H-inden-4-yl]prop-2-enoyl-CoA <=> 5-hydroxy-3-[(3aS,4S,5R,7aS)-7a-methyl-1,5-dioxo-octahydro-1H-inden-4-yl]propanoyl-CoA + an oxidized electron acceptor | intracellular | 1.3.99.- | - | -
MNXR22342_i | H(+) + NADPH + 3-[(3aS,4S,7aS)-7a-methyl-1,5-dioxo-octahydro-1H-inden-4-yl]propanoyl-CoA <=> 5-hydroxy-3-[(3aS,4S,5R,7aS)-7a-methyl-1,5-dioxo-octahydro-1H-inden-4-yl]propanoyl-CoA + NADP(+) | intracellular | 1.1.1.145 | - | -
MNXR19616_i | H(+) + NADPH + a 3-oxoacyl-[acp] <=> NADP(+) + a (3R)-3-hydroxyacyl-[acyl-carrier protein] | intracellular | 1.1.1.100 | MetaCyc_GJI9_618_MONOMER or MetaCyc_GJI9_769_MONOMER or MetaCyc_GJI9_1183_MONOMER or MetaCyc_GJI9_1691_MONOMER or MetaCyc_GJI9_2384_MONOMER or MetaCyc_GJI9_2482_MONOMER or MetaCyc_GJI9_2906_MONOMER or MetaCyc_GJI9_3285_MONOMER | -
MNXR19611_i | H2O + a trans-2-enoyl-[acyl-carrier protein] <=> a (3R)-3-hydroxyacyl-[acyl-carrier protein] | intracellular | 4.2.1.59 | MetaCyc_GJI9_769_MONOMER | -
RXN-14014 | (4S)-4-hydroxy-2,3,4,5-tetrahydro-(2S)-dipicolinate + NADPH + H(+) <=> (S)-2,3,4,5-tetrahydrodipicolinate(2-) + NADP(+) + H2O | intracellular | - | MetaCyc_GJI9_1583_MONOMER | -
MNXR21506_i | H(+) + a 3-oxo-glutaryl-[acp] methyl ester + NADPH <=> a 3R-hydroxyglutaryl-[acp] methyl ester + NADP(+) | intracellular | 1.1.1.100 | - | -
MNXR21507_i | a 3R-hydroxyglutaryl-[acp] methyl ester <=> an enoylglutaryl-[acp] methyl ester + H2O | intracellular | 4.2.1.59 | - | -
MNXR21508_i | H(+) + an enoylglutaryl-[acp] methyl ester + NADPH <=> a glutaryl-[acp] methyl ester + NADP(+) | intracellular | 1.3.1.10 | MetaCyc_GJI9_623_MONOMER | -
MNXR37413_i | a 3-oxo-pimelyl-[acp] methyl ester + CO(2) + holo-[acyl-carrier protein] <=> a glutaryl-[acp] methyl ester + a malonyl-[acp] | intracellular | 2.3.1.41 | - | -
MNXR36778_i | a 3-oxo-cis-vaccenoyl-[acp] + CO(2) + holo-[acyl-carrier protein] <=> a palmitoleoyl-[acp] + a malonyl-[acp] | intracellular | 2.3.1.179 | - | -
MNXR20971_i | H(+) + a trans-Δ3-cis-Δ9-hexadecenoyl-[acp] + NADPH <=> NADP(+) + a palmitoleoyl-[acp] | intracellular | 1.3.1.10 | MetaCyc_GJI9_623_MONOMER | -
MNXR37888_i | H2O + a palmitoleoyl-[acp] <=> H(+) + holo-[acyl-carrier protein] + palmitoleate | intracellular | 3.1.2.14 | - | -
MNXR37479_i | intracellular S0 + holo-[acyl-carrier protein] <=> a perthiol + intracellular S0 | intracellular | - | - | -
MNXR37480_i | a DsrEFH complex + a perthiol <=> [DsrEFH complex] persulfide + holo-[acyl-carrier protein] | intracellular | - | - | -
MNXR21810_i | a DsrEFH complex + [DsrC] persulfide <=> [DsrEFH complex] persulfide + a DsrC sulfur carrier protein | intracellular | - | - | -
MNXR21792_i | a DsrC protein with an intramolecular disulfide bond <=> a DsrC sulfur carrier protein | intracellular | - | - | -
MNXR21790_i | 3 H2O + [DsrC] persulfide <=> HSO(3)(-) + a DsrC sulfur carrier protein | intracellular | 1.8.99.1 | MetaCyc_GJI9_1849_MONOMER | -
O3-acetyl-L-serine:thiosulfate 2-amino-2-carboxyethyltransferase (reducing, L-cysteine-forming) | H(+) + thioredoxin + trioxidosulfanidosulfate(1-) + O-acetyl-L-serine zwitterion <=> thioredoxin disulfide + acetate + L-cysteine zwitterion + HSO(3)(-) | intracellular | 2.5.1.47, 2.5.1.49, 4.2.99.8 | BpOF4_04030 or BpOF4_08340 or BpOF4_20154 or BpOF4_04955 | -
citrate oxaloacetate-lyase (forming acetate from the pro-S carboxymethyl group of citrate) | citrate <=> acetate + oxaloacetate | intracellular | 4.1.3.6 | BpOF4_03365 | -
O3-Acetyl-L-serine acetate-lyase (adding hydrogen sulfide) | 2 H(+) + acetate + L-selenocysteine zwitterion <=> H(+) + O-acetyl-L-serine zwitterion + hydrogen selenide | intracellular | 2.5.1.47 | MetaCyc_GJI9_4058_MONOMER or MetaCyc_GJI9_86_MONOMER or MetaCyc_GJI9_2321_MONOMER or MetaCyc_GJI9_3235_MONOMER | -
MNXR62703_i | H(+) + NADPH + glutathioselenol(1-) <=> NADP(+) + glutathione + hydrogen selenide | intracellular | - | - | -
MNXR62701_i | H(+) + NADPH + selenodiglutathione(2-) <=> H(+) + NADP(+) + glutathione + glutathioselenol(1-) | intracellular | - | - | -
MNXR62674_i | 3 H(+) + selenous acid + AMP + glutathione disulfide(2-) <=> 2 H(+) + adenosine 5'-phosphoselenate + 2 glutathione | intracellular | 1.8.4.9 | - | -
S-sulfanylglutathione:oxygen oxidoreductase | H2O + S-sulfanylglutathionate(1-) + dioxygen <=> H(+) + glutathione + HSO(3)(-) | intracellular | 1.13.11.18 | - | -
MNXR24790_i | elemental sulfur + glutathione <=> S-sulfanylglutathionate(1-) | intracellular | - | - | -
MNXR24786_i | 6 H(+) + 4 Fe(2+) + glutathione + HSO(3)(-) <=> H(+) + 4 Fe(3+) + 3 H2O + S-sulfanylglutathionate(1-) | intracellular | - | - | -
MNXR23095_i | glutathione + intracellular S0 <=> S-sulfanylglutathionate(1-) | intracellular | - | - | -
MNXR37333_i | 2 H(+) + 2 S-sulfanylglutathionate(1-) <=> bisorganyltrisulfane + hydrogen sulfide | intracellular | - | - | -
MNXR37478_i | a DsrC protein with an intramolecular disulfide bond + hydrogen sulfide <=> [DsrC] persulfide | intracellular | - | - | -
MNXR21811_i | 3 H2O + [DsrC] persulfide <=> HSO(3)(-) + a DsrC protein with an intramolecular disulfide bond | intracellular | 1.8.99.1 | MetaCyc_GJI9_1849_MONOMER | -
AMP,sulfite:acceptor oxidoreductase (adenosine-5'-phosphosulfate-forming) | 2 H(+) + AMP + HSO(3)(-) + an oxidized electron acceptor <=> AH2 + adenosine 5'-phosphosulfate | intracellular | 1.8.99.2 | MetaCyc_GJI9_1345_MONOMER | -
donor:hydrogen-peroxide oxidoreductase | 2 H2O + an oxidized electron acceptor <=> hydrogen peroxide + AH2 | intracellular | 1.11.1.16, 1.11.1.21, 1.11.1.7 | MetaCyc_GJI9_200_MONOMER or MetaCyc_GJI9_556_MONOMER or MetaCyc_GJI9_3945_MONOMER | -
MNXR58323_i | 2 H2O + linoleate + an oxidized electron acceptor <=> AH2 + oleate + dioxygen | intracellular | 1.14.19.-, 1.14.19.6 | MetaCyc_GJI9_457_MONOMER | -
MNXR62777_i | H(+) + AH2 + N-methylmyosmine <=> (S)-nicotine + an oxidized electron acceptor | intracellular | 1.3.99.- | - | -
MNXR62780_i | H2O + an oxidized electron acceptor + 4-oxo-4-(pyridin-3-yl)butanoate <=> AH2 + 4-(6-hydroxypyridin-3-yl)-4-oxobutanoate | intracellular | - | - | -
MNXR63676_i | AH2 + benzoylsuccinyl-CoA <=> 2-carboxymethyl-3-hydroxyphenylpropionyl-CoA + an oxidized electron acceptor | intracellular | - | MetaCyc_GJI9_1178_MONOMER or MetaCyc_GJI9_3450_MONOMER | -
NADH:acceptor oxidoreductase | H(+) + NADH(2-) + an oxidized electron acceptor <=> AH2 + NAD(+) | intracellular | 1.6.99.3, 1.6.99.5 | MetaCyc_GJI9_3399_MONOMER | -
MNXR62000_i | pyruvate + AH2 <=> (S)-lactate + an oxidized electron acceptor | intracellular | - | MetaCyc_GJI9_4326_MONOMER or MetaCyc_GJI9_3395_MONOMER | -
(R)-2-hydroxy-acid:acceptor 2-oxidoreductase | pyruvate + AH2 <=> (R)-lactate + an oxidized electron acceptor | intracellular | 1.1.99.6 | MetaCyc_GJI9_4330_MONOMER or MetaCyc_GJI9_1686_MONOMER or MetaCyc_GJI9_3374_MONOMER | -
MNXR57578_i | 2 H(+) + 2-iminoacetate + 5'-deoxyadenosine + L-methionine zwitterion + 4-methylphenol + an oxidized electron acceptor <=> S-adenosyl-L-methionine + AH2 + L-tyrosine zwitterion | intracellular | 4.1.99.19 | - | -
MNXR63289_i | H(+) + 2-acetyllactate + an oxidized electron acceptor <=> CO(2) + butane-2,3-dione + AH2 | intracellular | - | - | -
MNXR62055_i | H2O + 3-demethylubiquinol-8 + an oxidized electron acceptor <=> 5-methoxy-2-methyl-3-octaprenylhydroquinone + AH2 + dioxygen | intracellular | 1.14.-.- | - | -
MNXR36762_i | H(+) + 5-methoxy-2-methyl-3-octaprenylhydroquinone + S-adenosyl-L-homocysteine <=> S-adenosyl-L-methionine + 6-methoxy-2-octaprenylhydroquinone | intracellular | 2.1.1.201 | MetaCyc_GJI9_1550_MONOMER | -
MNXR36761_i | H2O + NADP(+) + 6-methoxy-2-octaprenylhydroquinone <=> H(+) + 2-methoxy-6-(all-trans-octaprenyl)phenol + dioxygen + NADPH | intracellular | 1.14.13.- | - | -
MNXR22261_i | H(+) + 2-iminoacetate + hydrogen peroxide <=> glycine + dioxygen | intracellular | 1.4.3.19 | MetaCyc_GJI9_1280_MONOMER | -
MNXR63891_i | 2-amino-3-hydroxybutanoic acid <=> glycine + acetaldehyde | intracellular | 4.1.2.5 | MetaCyc_GJI9_375_MONOMER | -
acetyl-CoA:acetoin O-acetyltransferase | H(+) + NADH(2-) + acetyl-CoA(4-) + acetaldehyde <=> CoA + acetoin + NAD(+) | intracellular | 2.3.1.190 | MetaCyc_GJI9_420_MONOMER or MetaCyc_GJI9_3189_MONOMER or MetaCyc_GJI9_3190_MONOMER | -
L-Histidinol:NAD+ oxidoreductase | 3 H(+) + 2 NADH(2-) + L-histidine zwitterion <=> L-histidinol(1+) + H2O + 2 NAD(+) | intracellular | 1.1.1.23 | BpOF4_05380 or MetaCyc_GJI9_3502_MONOMER | -
MNXR64144_i | H2O + fatty aldehyde + NAD(+) <=> 2 H(+) + NADH(2-) + a 2,3,4-saturated fatty acid | intracellular | 1.2.1.- | - | -
MNXR61858_i | diphosphate(3-) + AMP + a 2,3,4-saturated fatty acyl CoA <=> CoA + ATP + a 2,3,4-saturated fatty acid | intracellular | 6.2.1.3 | MetaCyc_GJI9_219_MONOMER or MetaCyc_GJI9_461_MONOMER or MetaCyc_GJI9_769_MONOMER or MetaCyc_GJI9_1173_MONOMER or MetaCyc_GJI9_1993_MONOMER or MetaCyc_GJI9_2041_MONOMER or MetaCyc_GJI9_3063_MONOMER or MetaCyc_GJI9_3064_MONOMER | -
MNXR20269_i | H(+) + NADH(2-) + a D-threo-aldono-1,5-lactone <=> a D-threo-aldose + NAD(+) | intracellular | 1.1.1.122 | MetaCyc_GJI9_680_MONOMER | -
MNXR64148_i | H2O + fatty aldehyde + NAD(+) <=> 2 H(+) + NADH(2-) + a straight chain 2,3,4-saturated fatty acid | intracellular | 1.2.1.- | - | -
MNXR64149_i | diphosphate(3-) + AMP + a straight chain 2,3,4-saturated fatty acyl CoA <=> CoA + ATP + a straight chain 2,3,4-saturated fatty acid | intracellular | 6.2.1.- | MetaCyc_GJI9_219_MONOMER or MetaCyc_GJI9_461_MONOMER or MetaCyc_GJI9_1173_MONOMER or MetaCyc_GJI9_1993_MONOMER or MetaCyc_GJI9_2041_MONOMER or MetaCyc_GJI9_3063_MONOMER or MetaCyc_GJI9_3064_MONOMER | -
RXN66-479 | phytenal: C20H38O + NAD(+) + H2O <=> phytenate: C20H37O2 + NADH(2-) + 2 H(+) | intracellular | - | - | -
MNXR21100_i | H(+) + NADH(2-) + 3-methoxy-4-hydroxyphenylglycolaldehyde <=> 3-methoxy-4-hydroxyphenylglycol + NAD(+) | intracellular | 1.1.1.1 | MetaCyc_GJI9_4327_MONOMER or MetaCyc_GJI9_948_MONOMER or MetaCyc_GJI9_3465_MONOMER | -
MNXR22914_i | H(+) + NADH(2-) + 3-methylthiopropanal <=> 3-methylthiopropanol + NAD(+) | intracellular | 1.1.1.1 | MetaCyc_GJI9_4327_MONOMER or MetaCyc_GJI9_948_MONOMER or MetaCyc_GJI9_3465_MONOMER | -
Secondary_alcohol:NAD+ oxidoreductase | H(+) + NADH(2-) + ketone <=> a secondary alcohol + NAD(+) | intracellular | 1.1.1.1, 1.1.1.- | MetaCyc_GJI9_4327_MONOMER or MetaCyc_GJI9_948_MONOMER or MetaCyc_GJI9_3465_MONOMER | -
MNXR62045_i | 5 H(+) + NADH(2-) + L-glutamine residue <=> 4 H(+) + an ubiquinol + NAD(+) | intracellular | 1.6.5.3 | MetaCyc_GJI9_3399_MONOMER or MetaCyc_GJI9_1106_MONOMER | -
MNXR63900_i | L-glutamine residue + sn-glycerol 3-phosphate(2-) <=> an ubiquinol + glycerone phosphate | intracellular | 1.1.5.3 | MetaCyc_GJI9_709_MONOMER or MetaCyc_GJI9_3466_MONOMER | -
MNXR63948_i | (S)-dihydroorotate + L-glutamine residue <=> an ubiquinol + orotate | intracellular | 1.3.5.2, 1.3.99.11 | MetaCyc_GJI9_2516_MONOMER or MetaCyc_GJI9_2517_MONOMER | -
MNXR63906_i | 4 H(+) + 2 H2O + 2 L-glutamine residue <=> 4 H(+) + 2 an ubiquinol + dioxygen | intracellular | 1.10.3.- | MetaCyc_GJI9_311_MONOMER or MetaCyc_GJI9_312_MONOMER or MetaCyc_GJI9_567_MONOMER | -
MNXR62587_i | 5 H(+) + 2 H2O + 2 L-glutamine residue <=> 5 H(+) + 2 an ubiquinol + dioxygen | intracellular | 1.10.3.10, 1.10.3.11 | MetaCyc_GJI9_311_MONOMER or MetaCyc_GJI9_312_MONOMER or MetaCyc_GJI9_567_MONOMER | -
MNXR62271_i | ethanol + L-glutamine residue <=> an ubiquinol + acetaldehyde | intracellular | 1.1.5.5 | MetaCyc_GJI9_4327_MONOMER or MetaCyc_GJI9_948_MONOMER or MetaCyc_GJI9_3465_MONOMER | -
MNXR64189_i | succinate(2-) + L-glutamine residue <=> an ubiquinol + fumarate(2-) | intracellular | 1.3.5.1 | MetaCyc_GJI9_3053_MONOMER | -
MNXR63912_i | H(+) + NADH(2-) + L-glutamine residue <=> an ubiquinol + NAD(+) | intracellular | 1.6.5.3, 1.6.5.9 | MetaCyc_GJI9_3399_MONOMER | -
MNXR63984_i | H(+) + an ubiquinol + (S)-1-pyrroline-5-carboxylate <=> L-proline + L-glutamine residue | intracellular | - | MetaCyc_GJI9_2949_MONOMER | -
MNXR61961_i | beta-D-glucose + L-glutamine residue <=> an ubiquinol + D-glucono-1,5-lactone | intracellular | 1.1.5.2 | MetaCyc_GJI9_2330_MONOMER | -
MNXR61449_i | 2 a reduced c-type cytochrome + L-glutamine residue <=> an ubiquinol + 2 ferricytochrome c | intracellular | 1.10.2.2 | - | -
MNXR61999_i | (S)-lactate + 2 ferricytochrome c <=> 2 a reduced c-type cytochrome + pyruvate | intracellular | 1.1.2.3 | MetaCyc_GJI9_4326_MONOMER or MetaCyc_GJI9_3395_MONOMER | -
MNXR64192_i | H2O + 2 ferricytochrome c + HSO(3)(-) <=> 2 a reduced c-type cytochrome + sulfate | intracellular | 1.8.2.1 | MetaCyc_GJI9_1005_MONOMER | -
MNXR61914_i | 2 H2O + 4 ferricytochrome c <=> 4 a reduced c-type cytochrome + dioxygen | intracellular | 1.9.3.1 | - | -
D-alanine:oxygen oxidoreductase (deaminating) | NH4(+) + hydrogen peroxide + pyruvate <=> D-alanine zwitterion + H2O + dioxygen | intracellular | 1.4.3.19, 1.4.3.3 | MetaCyc_GJI9_1280_MONOMER | -
MNXR62356_i | H(+) + a peptidoglycan tetramer with L,D cross-links (L-lys-D-Asn-L-Lys) + 4 D-alanine zwitterion + Undecaprenyl diphosphate <=> 2 a peptidoglycan dimer (tetrapeptide) + 3 H2O | intracellular | 3.4.16.- | - | -
MNXR62355_i | H(+) + a peptidoglycan dimer (tetrapeptide) + Undecaprenyl diphosphate <=> 2 N-acetylmuramoyl-L-alanyl-D-isoglutaminyl-N-(β-D-asparaginyl)-L-lysyl-D-alanine-diphosphoundecaprenyl-N-acetylglucosamine | intracellular | 2.4.1.129 | - | -
MNXR21402_i | N-acetylmuramoyl-L-alanyl-D-isoglutaminyl-N-(β-D-asparatyl)-L-lysyl-D-alanine-diphosphoundecaprenyl-N-acetylglucosamine + NH4(+) <=> N-acetylmuramoyl-L-alanyl-D-isoglutaminyl-N-(β-D-asparaginyl)-L-lysyl-D-alanine-diphosphoundecaprenyl-N-acetylglucosamine + H2O | intracellular | - | - | -
MNXR21182_i | 4 H2O + 2 a peptidoglycan dimer (mycobacteria) <=> H(+) + a peptidoglycan with D,D cross-links (mycobacteria) + 4 D-alanine zwitterion + ω, mono-trans,octa-cis-decaprenyl diphosphate | intracellular | - | - | -
MNXR21372_i | H(+) + ω, mono-trans,octa-cis-decaprenyl diphosphate + a peptidoglycan dimer (mycobacteria) <=> 2 N-acetylglucosamine--N-acetylmuramyl-(pentapeptide) pyrophosphoryl-decaprenol | intracellular | 2.4.1.- | - | -
MNXR62270_i | H(+) + N-acetylglucosamine--N-acetylmuramyl-(pentapeptide) pyrophosphoryl-decaprenol + UDP <=> N-acetylmuramoyl-pentapeptide-diphospho-decaprenol + UDP-N-acetyl-alpha-D-glucosamine(2-) | intracellular | 2.4.1.227 | MetaCyc_GJI9_2546_MONOMER | -
MNXR62269_i | UDP-N-acetylmuramoyl-L-alanyl-D-glutamyl-6-carboxy-L-lysyl-D-alanyl-D-alanine + trans,octacis-decaprenyl phosphate <=> N-acetylmuramoyl-pentapeptide-diphospho-decaprenol + UMP(2-) | intracellular | 2.7.8.- | MetaCyc_GJI9_2549_MONOMER | -